One subsystem of Lactobacillus farciminis strain CNCM-I-3699-R (Tjmoutinho/Lactobacillus), a genome-scale metabolic model of Companilactobacillus farciminis: 7 reactions and 9 genes.
The model file names no subsystems; reactions are grouped by the subsystem or pathway that their identifiers have in BiGG, VMH, KEGG or MetaCyc, so a group may be only a fragment of its pathway.

1. ATP:6-deoxy-L-galactose 1-phosphotransferase, EC 2.7.1.52
   ATP + L-Fucose <-> ADP + H+ + L-Fucose 1-phosphate  (cytosol)
   Genes: 1612_._28_._peg_._2133

2. ATP:D-fructose 1-phosphotransferase, EC 2.7.1.3
   ATP + D-Fructose <-> ADP + H+ + D-fructose-1-phosphate  (cytosol)
   Genes: 1612_._28_._peg_._960

3. ATP:D-fructose-1-phosphate 6-phosphotransferase, EC 2.7.1.56
   ATP + D-fructose-1-phosphate <-> ADP + H+ + D-fructose-1,6-bisphosphate  (cytosol)
   Genes: ((1612_._28_._peg_._2147 or 1612_._28_._peg_._927) and 1612_._28_._peg_._2133) or 1612_._28_._peg_._1387

4. D-Fructose 1-phosphate D-glyceraldehyde-3-phosphate-lyase, EC 4.1.2.13
   D-fructose-1-phosphate <-> Glycerone-phosphate + D-Glyceraldehyde  (cytosol)
   Genes: 1612_._28_._peg_._1367

5. L-Rhamnulose-1-phosphate lactaldehyde-lyase, EC 4.1.2.19
   L-Rhamnulose 1-phosphate <-> Glycerone-phosphate + L-Lactaldehyde  (cytosol)
   Genes: 1612_._28_._peg_._1107

6. ATP:D-glyceraldehyde 3-phosphotransferase, EC 2.7.1.28
   ATP + D-Glyceraldehyde <-> ADP + H+ + Glyceraldehyde3-phosphate  (cytosol)
   Genes: 1612_._28_._peg_._2157

7. D-Mannose 6-phosphate 1,6-phosphomutase, EC 5.4.2.8
   D-mannose-6-phosphate <-> D-Mannose1-phosphate  (cytosol)
   Genes: 1612_._28_._peg_._1515

Genes: 1612_._28_._peg_._2157, 1612_._28_._peg_._2147, 1612_._28_._peg_._927, 1612_._28_._peg_._2133, 1612_._28_._peg_._1387, 1612_._28_._peg_._960, 1612_._28_._peg_._1367, 1612_._28_._peg_._1107, 1612_._28_._peg_._1515

Subsystem: Fructose and mannose metabolism